Fructose and mannose metabolism - Bifidobacterium breve NCFB 2258
KEGG pathway bbrn00051
Organism: Bifidobacterium breve NCFB 2258 (Prokaryotes > Bacteria > Actinomycetota > Bifidobacterium)
Genes are placed on KEGG's reference pathway by orthology. The organism may not use every step.
Class: Metabolism > Carbohydrate metabolism

Reactions:
* D-Fructose => D-Fructose 6-phosphate. ATP + D-Fructose <=> ADP + D-Fructose 6-phosphate (R00760, EC 2.7.1.4). Catalysed by fructokinase: B2258_1228.
* D-Fructose 1,6-bisphosphate <=> D-Glyceraldehyde 3-phosphate. D-Fructose 1,6-bisphosphate <=> Glycerone phosphate + D-Glyceraldehyde 3-phosphate (R01068, EC 4.1.2.13). Catalysed by fructose-bisphosphate aldolase, class II: B2258_0084.
* D-Glyceraldehyde 3-phosphate <=> Glycerone phosphate (R01015, EC 5.3.1.1). Catalysed by triosephosphate isomerase (TIM): B2258_0960.
* D-Fructose 1-phosphate <=> Glycerone phosphate + D-Glyceraldehyde (R02568, EC 4.1.2.13). Catalysed by fructose-bisphosphate aldolase, class II: B2258_0084.
* D-Fructose => D-Fructose 1-phosphate. Protein N(pi)-phospho-L-histidine + D-Fructose <=> Protein histidine + D-Fructose 1-phosphate (R03232, EC 2.7.1.202). Catalysed by fructose PTS system EIIA component: B2258_1362; fructose PTS system EIIB component: B2258_1361; fructose PTS system EIIBC or EIIC component: B2258_1360.
* D-Allulose 6-phosphate <=> D-Fructose 6-phosphate (R09031, EC 5.1.3.-). Catalysed by D-allulose-6-phosphate 3-epimerase: B2258_1359.
* L-Fuconate => 2-Dehydro-3-deoxy-L-fuconate. L-Fuconate <=> 2-Dehydro-3-deoxy-L-fuconate + H2O (R03688, EC 4.2.1.68). Catalysed by L-fuconate dehydratase: B2258_1764, B2258_1267.
* beta-L-Fucopyranose => L-Fucono-1,5-lactone. beta-L-Fucopyranose + NADP+ <=> L-Fucono-1,5-lactone + NADPH + H+ (R13105, EC 1.1.1.435). Catalysed by L-fucose dehydrogenase: B2258_1763, B2258_1266.
